filtered-Reactions.tbl (DriesClose/Validation-PaRMMoSaHN): gondoate biosynthesis (anaerobic)
Organism: an organism or community that the file does not name
45 reactions and 6 genes.

1. Dodecanoyl-[acyl-carrier protein]:malonyl-CoA C-acyltransferase(decarboxylating, oxoacyl- and enoyl-reducing) (rxn05324_c0), EC 1.3.1.9
   H+ + NADH + (2E)-Dodecenoyl-[acp] => NAD + Dodecanoyl-ACP  (cytosol)
   Genes: KDHFCO_02875 or KDHFCO_09475
   KEGG R04724; MetaNetX MNXR109080

2. dodecanoyl-[acyl-carrier-protein]:malonyl-[acyl-carrier-protein] C-acyltransferase (decarboxylating) (rxn05345_c0), EC 2.3.1.180
   H+ + Dodecanoyl-ACP + Malonyl-acyl-carrierprotein- => CO2 + 3-oxotetradecanoyl-acp + ACP  (cytosol)
   Genes: KDHFCO_09245 or KDHFCO_09265 or KDHFCO_09475
   KEGG R04726; MetaNetX MNXR109082

3. (3R)-3-Hydroxybutanoyl-[acyl-carrier-protein] hydro-lyase (rxn05329_c0), EC 4.2.1.59, 4.2.1.58, 4.2.1.60, 4.2.1.61
   (R)-3-Hydroxybutanoyl-[acyl-carrier protein] => H2O + But-2-enoyl-[acyl-carrier protein]  (cytosol)
   Genes: KDHFCO_02870 or KDHFCO_09235
   KEGG R04428; MetaNetX MNXR94886

4. Butyryl-[acyl-carrier protein]:malonyl-CoA C-acyltransferase(decarboxylating, oxoacyl- and enoyl-reducing) (rxn05322_c0), EC 1.3.1.9
   H+ + NADH + But-2-enoyl-[acyl-carrier protein] => NAD + Butyryl-ACP  (cytosol)
   Genes: KDHFCO_02875 or KDHFCO_09475
   KEGG R04429; MetaNetX MNXR108883

5. butyryl-[acyl-carrier protein]:malonyl-[acyl-carrier-protein] C-acyltransferase (decarboxylating) (rxn05346_c0), EC 2.3.1.180
   H+ + Butyryl-ACP + Malonyl-acyl-carrierprotein- => CO2 + 3-Oxohexanoyl-[acp] + ACP  (cytosol)
   Genes: KDHFCO_09245 or KDHFCO_09265 or KDHFCO_09475
   KEGG R04952; MetaNetX MNXR109245

6. 3-hydroxyacyl-[acyl-carrier-protein] dehydratase (n-C4:0) (rxn07981_c0), EC 4.2.1.59, 4.2.1.58, 4.2.1.60, 4.2.1.61
   (R)-3-Hydroxyacyl-[acyl-carrier protein] <=> H2O + But-2-enoyl-[acyl-carrier protein]  (cytosol)
   Genes: KDHFCO_02870 or KDHFCO_09235

7. (3R)-3-Hydroxybutanoyl-[acyl-carrier-protein] hydro-lyase (rxn05330_c0), EC 4.2.1.59, 4.2.1.58, 4.2.1.60, 4.2.1.61
   D-3-Hydroxyhexanoyl-[acp] <=> H2O + (2E)-Hexenoyl-[acp]  (cytosol)
   Genes: KDHFCO_02870 or KDHFCO_09235 or KDHFCO_09475
   KEGG R04954; MetaNetX MNXR94887

8. Hexanoyl-[acyl-carrier protein]:malonyl-CoA C-acyltransferase(decarboxylating, oxoacyl- and enoyl-reducing) (rxn05326_c0), EC 1.3.1.9
   H+ + NADH + (2E)-Hexenoyl-[acp] => NAD + Hexanoyl-ACP  (cytosol)
   Genes: KDHFCO_02875 or KDHFCO_09475
   KEGG R04955; MetaNetX MNXR109246

9. hexanoyl-[acyl-carrier protein]:malonyl-[acyl-carrier-protein] C-acyltransferase (decarboxylating) (rxn05350_c0), EC 2.3.1.180
   H+ + Hexanoyl-ACP + Malonyl-acyl-carrierprotein- => CO2 + 3-oxooctanoyl-acp + ACP  (cytosol)
   Genes: KDHFCO_09245 or KDHFCO_09265 or KDHFCO_09475
   KEGG R04957; MetaNetX MNXR109248

10. (3R)-3-Hydroxypalmitoyl-[acyl-carrier-protein] hydro-lyase (rxn05332_c0), EC 4.2.1.59, 4.2.1.58, 4.2.1.60, 4.2.1.61
   R-3-hydroxypalmitoyl-acyl-carrierprotein- <=> H2O + (2E)-Hexadecenoyl-[acp]  (cytosol)
   Genes: KDHFCO_02870 or KDHFCO_09235 or KDHFCO_09475
   KEGG R04544; MetaNetX MNXR94881

11. Hexadecanoyl-[acyl-carrier protein]:malonyl-CoA C-acyltransferase(decarboxylating, oxoacyl- and enoyl-reducing) (rxn05328_c0), EC 1.3.1.9
   H+ + NADH + (2E)-Hexadecenoyl-[acp] => NAD + hexadecanoyl-acp  (cytosol)
   Genes: KDHFCO_02875 or KDHFCO_09475
   KEGG R04969; MetaNetX MNXR109258

12. trans hexadecenoyl-[acp] reductase (rxn08392_c0), EC 1.3.1.9
   H+ + NADH + (2E)-Hexadecenoyl-[acp] => NAD + Palmitoyl-ACP  (cytosol)
   Genes: KDHFCO_02875

13. 3-oxoacyl-[acyl-carrier-protein] synthase (n-C18:0) (rxn08001_c0), EC 2.3.1.179, 2.3.1.41
   H+ + Malonyl-acyl-carrierprotein- + Palmitoyl-ACP => CO2 + ACP + 3-Oxooctadecanoyl-[acyl-carrier protein]  (cytosol)
   Genes: KDHFCO_09245

14. (3R)-3-Hydroxybutanoyl-[acyl-carrier-protein] hydro-lyase (rxn05333_c0), EC 4.2.1.59, 4.2.1.58, 4.2.1.60, 4.2.1.61
   (R)-3-Hydroxydecanoyl-[acyl-carrier protein] <=> H2O + (2E)-Decenoyl-[acp]  (cytosol)
   Genes: KDHFCO_02870 or KDHFCO_09235 or KDHFCO_09475
   KEGG R04535; MetaNetX MNXR94876

15. Decanoyl-[acyl-carrier protein]:malonyl-CoA C-acyltransferase(decarboxylating, oxoacyl- and enoyl-reducing) (rxn05327_c0), EC 1.3.1.9
   H+ + NADH + (2E)-Decenoyl-[acp] => NAD + Decanoyl-ACP  (cytosol)
   Genes: KDHFCO_02875 or KDHFCO_09475
   KEGG R04961; MetaNetX MNXR109252

16. Decanoyl-[acyl-carrier protein]:malonyl-[acyl-carrier-protein] C-acyltransferase (decarboxylating) (rxn05348_c0), EC 2.3.1.180
   H+ + Decanoyl-ACP + Malonyl-acyl-carrierprotein- => CO2 + 3-oxododecanoyl-acp + ACP  (cytosol)
   Genes: KDHFCO_09245 or KDHFCO_09265 or KDHFCO_09475
   KEGG R04963; MetaNetX MNXR109254

17. (3R)-3-Hydroxybutanoyl-[acyl-carrier-protein] hydro-lyase (rxn05334_c0), EC 4.2.1.59, 4.2.1.58, 4.2.1.60, 4.2.1.61
   (R)-3-Hydroxyoctanoyl-[acyl-carrier protein] => H2O + (2E)-Octenoyl-[acp]  (cytosol)
   Genes: KDHFCO_02870 or KDHFCO_09235 or KDHFCO_09475
   KEGG R04537; MetaNetX MNXR94888

18. Octanoyl-[acyl-carrier protein]:malonyl-CoA C-acyltransferase(decarboxylating, oxoacyl- and enoyl-reducing) (rxn05325_c0), EC 1.3.1.9
   H+ + NADH + (2E)-Octenoyl-[acp] => NAD + Octanoyl-ACP  (cytosol)
   Genes: KDHFCO_02875 or KDHFCO_09475
   KEGG R04958; MetaNetX MNXR109249

19. Octanoyl-[acyl-carrier protein]:malonyl-[acyl-carrier-protein] C-acyltransferase (decarboxylating) (rxn05343_c0), EC 2.3.1.180
   H+ + Octanoyl-ACP + Malonyl-acyl-carrierprotein- => CO2 + 3-oxodecanoyl-acp + ACP  (cytosol)
   Genes: KDHFCO_09245 or KDHFCO_09265 or KDHFCO_09475
   KEGG R04960; MetaNetX MNXR109251

20. (3R)-3-Hydroxypalmitoyl-[acyl-carrier-protein] hydro-lyase (rxn05335_c0), EC 4.2.1.59, 4.2.1.58, 4.2.1.60, 4.2.1.61
   HMA <=> H2O + (2E)-Tetradecenoyl-[acp]  (cytosol)
   Genes: KDHFCO_02870 or KDHFCO_09235 or KDHFCO_09475
   KEGG R04568; MetaNetX MNXR94879

21. Tetradecanoyl-[acyl-carrier protein]:malonyl-CoA C-acyltransferase(decarboxylating, oxoacyl- and enoyl-reducing) (rxn05323_c0), EC 1.3.1.9
   H+ + NADH + (2E)-Tetradecenoyl-[acp] => NAD + Myristoyl-ACP  (cytosol)
   Genes: KDHFCO_02875 or KDHFCO_09475
   KEGG R04966; MetaNetX MNXR109255

22. Tetradecanoyl-[acyl-carrier protein]:malonyl-[acyl-carrier-protein] C-acyltransferase (decarboxylating) (rxn05344_c0), EC 2.3.1.180
   H+ + Myristoyl-ACP + Malonyl-acyl-carrierprotein- => CO2 + 3-oxohexadecanoyl-acp + ACP  (cytosol)
   Genes: KDHFCO_09245 or KDHFCO_09265 or KDHFCO_09475
   KEGG R04968; MetaNetX MNXR109257

23. acyl-[acyl-carrier-protein]:NAD+ oxidoreductase (rxn05994_c0), EC 1.3.1.9
   H+ + NADH + trans-2,3-Dehydroacyl-[acyl-carrier protein] => NAD + Acyl-[acyl-carrier protein]  (cytosol)
   Genes: KDHFCO_02875
   KEGG R01403; MetaNetX MNXR106970

24. (3R)-3-Hydroxypalmitoyl-[acyl-carrier protein] hydro-lyase (rxn06698_c0), EC 4.2.1.59, 4.2.1.58, 4.2.1.60, 4.2.1.61
   R-3-hydroxypalmitoyl-acyl-carrierprotein- <=> H2O + 2-Hexadecenoyl-[acyl-carrier protein]  (cytosol)
   Genes: KDHFCO_02870 or KDHFCO_09235

25. rxn07579 (rxn07579_c0), EC 1.3.1.9
   H+ + NADH + (2E)-Octadecenoyl-[acp] => NAD + Stearoyl-[acyl-carrier protein]  (cytosol)
   Genes: KDHFCO_02875
   KEGG R07765; MetaNetX MNXR111353

26. 3-hydroxyacyl-[acyl-carrier-protein] dehydratase (n-C12:1) (rxn07976_c0), EC 4.2.1.59, 4.2.1.58, 4.2.1.60, 4.2.1.61
   (R)-3-hydroxy-cis-dodec-5-enoyl-[acyl-carrier protein] => H2O + trans-3-cis-5-dodecenoyl-[acyl-carrier protein]  (cytosol)
   Genes: KDHFCO_02870 or KDHFCO_09235

27. enoyl-[acyl-carrier-protein] reductase (NADH) (n-C12:1) (rxn08386_c0), EC 1.3.1.9
   H+ + NADH + trans-3-cis-5-dodecenoyl-[acyl-carrier protein] <=> NAD + cis-dodec-5-enoyl-[acyl-carrier protein]  (cytosol)
   Genes: KDHFCO_02875

28. 3-oxoacyl-[acyl-carrier-protein] synthase (n-C14:1) (rxn07998_c0), EC 2.3.1.179, 2.3.1.41
   H+ + Malonyl-acyl-carrierprotein- + cis-dodec-5-enoyl-[acyl-carrier protein] => CO2 + ACP + 3-oxo-cis-myristol-7-eoyl-[acyl-carrier protein]  (cytosol)
   Genes: KDHFCO_09245

29. 3-hydroxyacyl-[acyl-carrier-protein] dehydratase (n-C14:1) (rxn07977_c0), EC 4.2.1.59, 4.2.1.58, 4.2.1.60, 4.2.1.61
   (R)-3-hydroxy-cis-myristol-7-eoyl-[acyl-carrier protein] => H2O + trans-3-cis-7-myristoleoyl-[acyl-carrier protein]  (cytosol)
   Genes: KDHFCO_02870 or KDHFCO_09235

30. enoyl-[acyl-carrier-protein] reductase (NADH) (n-C14:1) (rxn08390_c0), EC 1.3.1.9
   H+ + NADH + trans-3-cis-7-myristoleoyl-[acyl-carrier protein] <=> NAD + Tetradecenoyl-ACP  (cytosol)
   Genes: KDHFCO_02875

31. 3-oxoacyl-[acyl-carrier-protein] synthase (n-C16:1) (rxn08000_c0), EC 2.3.1.179, 2.3.1.41
   H+ + Malonyl-acyl-carrierprotein- + Tetradecenoyl-ACP => CO2 + ACP + 3-oxo-cis-palm-9-eoyl-[acyl-carrier protein]  (cytosol)
   Genes: KDHFCO_09245

32. 3-hydroxyacyl-[acyl-carrier-protein] dehydratase (n-C16:1) (rxn07978_c0), EC 4.2.1.59, 4.2.1.58, 4.2.1.60, 4.2.1.61
   (R)-3-hydroxy-cis-palm-9-eoyl-[acyl-carrier protein] => H2O + trans-3-cis-9-palmitoleoyl-[acyl-carrier protein]  (cytosol)
   Genes: KDHFCO_02870 or KDHFCO_09235

33. enoyl-[acyl-carrier-protein] reductase (NADH) (n-C16:1) (rxn08394_c0), EC 1.3.1.9
   H+ + NADH + trans-3-cis-9-palmitoleoyl-[acyl-carrier protein] <=> NAD + Hexadecenoyl-ACP  (cytosol)
   Genes: KDHFCO_02875

34. 3-oxoacyl-[acyl-carrier-protein] synthase (n-C18:1) (rxn08002_c0), EC 2.3.1.179, 2.3.1.41
   H+ + Malonyl-acyl-carrierprotein- + Hexadecenoyl-ACP => CO2 + ACP + 3-oxo-cis-vacc-11-enoyl-[acyl-carrier protein]  (cytosol)
   Genes: KDHFCO_09245

35. 3-hydroxyacyl-[acyl-carrier-protein] dehydratase (n-C18:0) (rxn07979_c0), EC 4.2.1.59, 4.2.1.58, 4.2.1.60, 4.2.1.61
   R-3-Hydroxyoctadecanoyl-acyl-carrierprotein- => H2O + trans-octadec-2-enoyl-[acyl-carrier protein]  (cytosol)
   Genes: KDHFCO_02870 or KDHFCO_09235
   KEGG R07764; MetaNetX MNXR94883

36. 3-hydroxyacyl-[acyl-carrier-protein] dehydratase (n-C18:1) (rxn07980_c0), EC 4.2.1.59, 4.2.1.58, 4.2.1.60, 4.2.1.61
   (R)-3-hydroxy-cis-vacc-11-enoyl-[acyl-carrier protein] => H2O + trans-3-cis-11-vacceoyl-[acyl-carrier protein]  (cytosol)
   Genes: KDHFCO_02870 or KDHFCO_09235

37. enoyl-[acyl-carrier-protein] reductase (NADH) (n-C18:1) (rxn08398_c0), EC 1.3.1.9
   H+ + NADH + trans-3-cis-11-vacceoyl-[acyl-carrier protein] <=> NAD + Octadecenoyl-ACP  (cytosol)
   Genes: KDHFCO_02875

38. 3-oxoacyl-[acyl-carrier-protein] synthase (n-C12:1) (rxn07997_c0), EC 2.3.1.179, 2.3.1.41
   H+ + Malonyl-acyl-carrierprotein- + cis-dec-3-enoyl-[acyl-carrier protein] => CO2 + ACP + 3-oxo-cis-dodec-5-enoyl-[acyl-carrier protein]  (cytosol)
   Genes: KDHFCO_09245

39. b-ketoacyl synthetase (Iso-C14:0) (rxn13667_c0), EC 2.3.1.179, 2.3.1.41
   12 H+ + 8 NADPH + 4 Malonyl-acyl-carrierprotein- + Iso-C6:0 ACP => 4 H2O + 4 CO2 + 8 NADP + 4 ACP + Iso-C14:0 ACP  (cytosol)
   Genes: KDHFCO_09245

40. b-ketoacyl synthetase (Iso-C15:0) (rxn13668_c0), EC 2.3.1.179, 2.3.1.41
   12 H+ + 8 NADPH + 4 Malonyl-acyl-carrierprotein- + Iso-C7:0 ACP => 4 H2O + 4 CO2 + 8 NADP + 4 ACP + iso-C15:0 ACP  (cytosol)
   Genes: KDHFCO_09245

41. b-ketoacyl synthetase (C15:0) (rxn13669_c0), EC 2.3.1.179, 2.3.1.41
   15 H+ + 10 NADPH + 5 Malonyl-acyl-carrierprotein- + Fatty Acid (n-C5:0 ACP) => 5 H2O + 5 CO2 + 10 NADP + 5 ACP + pentadecanoyl-ACP (n-C15:0ACP)  (cytosol)
   Genes: KDHFCO_09245

42. b-ketoacyl synthetase (Iso-C16:0) (rxn13671_c0), EC 2.3.1.179, 2.3.1.41
   15 H+ + 10 NADPH + 5 Malonyl-acyl-carrierprotein- + Iso-C6:0 ACP => 5 H2O + 5 CO2 + 10 NADP + 5 ACP + Iso-C16:0 ACP  (cytosol)
   Genes: KDHFCO_09245

43. b-ketoacyl synthetase (C17:0) (rxn13673_c0), EC 2.3.1.179, 2.3.1.41
   18 H+ + 12 NADPH + 6 Malonyl-acyl-carrierprotein- + Fatty Acid (n-C5:0 ACP) => 6 H2O + 6 CO2 + 12 NADP + 6 ACP + heptadecanoyl-ACP (n-C17:0ACP)  (cytosol)
   Genes: KDHFCO_09245

44. MALONYL-ACPDECARBOX-RXN (rxn27984_c0), EC 2.3.1.179, 2.3.1.41
   H+ + Malonyl-acyl-carrierprotein- => CO2 + Acetyl-ACP  (cytosol)
   Genes: KDHFCO_09245

45. Acyl-[acyl-carrier-protein]:malonyl-[acyl-carrier-protein] C-acyltransferase (decarboxylating) (rxn05347_c0), EC 2.3.1.180
   H+ + Malonyl-acyl-carrierprotein- + Acetyl-ACP => CO2 + Acetoacetyl-ACP + ACP  (cytosol)
   Genes: KDHFCO_09245 or KDHFCO_09265 or KDHFCO_09475
   KEGG R04355; MetaNetX MNXR100912

Genes: KDHFCO_02875, KDHFCO_09475, KDHFCO_02870, KDHFCO_09235, KDHFCO_09245, KDHFCO_09265